Nitrogen metabolism in an organism or community that the file does not name
Subsystem of 1208_or_mb1_mdr_rdr_dp_mb2_lib_bz_fix (JorgeAEP/JorgeEspejel_MasterThesis), a genome-scale metabolic model of an organism or community that the file does not name. It holds 15 reactions and 12 genes.
The model file names no subsystems; reactions are grouped by the subsystem or pathway that their identifiers have in BiGG, VMH, KEGG or MetaCyc, so a group may be only a fragment of its pathway.

1. 4-(2-Aminoethyl)-1,2-benzenediol:oxygen oxidoreductase(deaminating)(flavin-containing) (42A12BOOXpp), EC 1.4.3.21, 1.4.3.4, 1.4.9.2, 1.4.99.4
   Dopamine + H2O + O2 => 3,4-Dihydroxyphenylacetaldehyde + Hydrogen peroxide + Ammonium  (periplasm)
   Genes: GJPKOK_00481
   Rhea 27946, 27947; KEGG R04300; MetaNetX MNXR94989

2. Allantoinase (ALLTN), EC 3.5.2.5
   Allantoin + H2O => Allantoate + H+  (cytosol)
   Genes: GJPKOK_00542 or GJPKOK_03987 or GJPKOK_03988
   Rhea 30819, 30820; MetaNetX MNXR95769

3. Glycine cleavage system, cytosol (GLYCL_2), EC 1.4.4.2, 1.8.1.4, 2.1.2.10
   CO2 + 5,10-Methylenetetrahydrofolate + Nicotinamide adenine dinucleotide - reduced + Ammonium => Glycine + Nicotinamide adenine dinucleotide + 5,6,7,8-Tetrahydrofolate  (cytosol)
   Genes: GJPKOK_03762
   Rhea 27758, 27759; KEGG R01221; MetaNetX MNXR100330

4. Carboxylic acid dissociation (H2CO3D)
   CO2 + H2O <=> Carbonic acid  (cytosol)
   Genes: GJPKOK_02872
   MetaNetX MNXR138493

5. Nitric oxide dioxygenase (NODOx), EC 1.14.12.17
   Nicotinamide adenine dinucleotide - reduced + 2 Nitric oxide + 2 O2 => H+ + Nicotinamide adenine dinucleotide + 2 Nitrate  (cytosol)
   Genes: GJPKOK_01632 or GJPKOK_03469
   Rhea 19469, 19470; KEGG R05724; MetaNetX MNXR101996

6. Nitrate reductase (NADH) (NITR), EC 1.7.1.1, 1.7.1.2
   H+ + Nicotinamide adenine dinucleotide - reduced + Nitrate => H2O + Nicotinamide adenine dinucleotide + Nitrite  (cytosol)
   Genes: GJPKOK_00306
   Rhea 17913, 17914; KEGG R00794; MetaNetX MNXR101964

7. Nitrite Reductase (NADPH) (NTRIR2y), EC 1.7.1.4
   5 H+ + 3 Nicotinamide adenine dinucleotide phosphate - reduced + Nitrite => 2 H2O + 3 Nicotinamide adenine dinucleotide phosphate + Ammonium  (cytosol)
   Genes: GJPKOK_02806
   Rhea 24632, 24633; KEGG R00789; MetaNetX MNXR102063

8. Nitrite reductase (NADH) (NTRIRx)
   4 H+ + 3 Nicotinamide adenine dinucleotide - reduced + Nitrite => H2O + 3 Nicotinamide adenine dinucleotide + Ammonium hydroxide  (cytosol)
   Genes: GJPKOK_02805 and GJPKOK_02806
   MetaNetX MNXR102068

9. Nitrite reductase (NADPH) (NTRIRy), EC 1.7.1.4
   4 H+ + 3 Nicotinamide adenine dinucleotide phosphate - reduced + Nitrite => H2O + 3 Nicotinamide adenine dinucleotide phosphate + Ammonium hydroxide  (cytosol)
   Genes: GJPKOK_02805 and GJPKOK_02806
   MetaNetX MNXR102069

10. Nitrate reductase (Cytochrome c) periplasmic (NO3R3pp)
   2 Ferrocytochrome C [cytosol] + 4 H+ [cytosol] + Nitrate [cytosol] => 2 Ferricytochrome c [cytosol] + H2O [cytosol] + 2 H+ [periplasm] + Nitrite [cytosol]
   MetaNetX MNXR138656

11. Nitric oxide dioxygenase (NODOy), EC 1.14.12.17
   Nicotinamide adenine dinucleotide phosphate - reduced + 2 Nitric oxide + 2 O2 => H+ + Nicotinamide adenine dinucleotide phosphate + 2 Nitrate  (cytosol)
   Genes: GJPKOK_01632 or GJPKOK_03469
   Rhea 19465, 19466; KEGG R05725; MetaNetX MNXR101997

12. Phenethylamine oxidase (PEAMNOpp), EC 1.4.3.21, 1.4.3.22, 1.4.3.4, 1.4.3.6
   H2O + O2 + Phenethylamine => Hydrogen peroxide + Ammonium + Phenylacetaldehyde  (periplasm)
   Genes: GJPKOK_00481
   Rhea 25265, 25266; KEGG R02613; MetaNetX MNXR102461

13. Ureidoglycolate hydrolase (UGLYCH), EC 3.5.1.116, 3.5.3.19
   H2O + 2 H+ + (-)-Ureidoglycolate => CO2 + Glyoxylate + 2 Ammonium  (cytosol)
   Rhea 19809, 19810; KEGG R00469; MetaNetX MNXR105091

14. Urea carboxylase (UREASE), EC 6.3.4.6
   ATP + Bicarbonate + Urea <=> ADP + Allophanate + H+ + Phosphate  (cytosol)
   Rhea 20896, 20897; KEGG R00774; MetaNetX MNXR105149

15. Allophanate hydrolase (ALPHNH), EC 3.5.1.54
   Allophanate + H2O + 3 H+ => 2 CO2 + 2 Ammonium  (cytosol)
   Genes: GJPKOK_03504
   Rhea 19029, 19030; KEGG R00005; MetaNetX MNXR95786